Pinene, camphor and geraniol degradation - Amycolatopsis sp. EV170708-02-1
KEGG pathway amye00907
Organism: Amycolatopsis sp. EV170708-02-1 (Prokaryotes > Bacteria > Actinomycetota > Amycolatopsis)
Derived from the reference map by orthology, which does not show that the pathway is active here.
Class: Metabolism > Metabolism of terpenoids and polyketides

Reactions
  3-Hydroxy-3-(4-methylpent-3-en-1-yl)glutaryl-CoA => 7-Methyl-3-oxo-6-octenoyl-CoA. 3-Hydroxy-3-(4-methylpent-3-en-1-yl)glutaryl-CoA <=> 7-Methyl-3-oxo-6-octenoyl-CoA + Acetate (R08090, EC 4.1.3.4). Catalysed by hydroxymethylglutaryl-CoA lyase: MJQ72_26455, MJQ72_36715.
  7-Methyl-3-oxo-6-octenoyl-CoA => 5-Methylhex-4-enoyl-CoA. 7-Methyl-3-oxo-6-octenoyl-CoA + CoA <=> 5-Methylhex-4-enoyl-CoA + Acetyl-CoA (R08091, EC 2.3.1.16). Catalysed by acetyl-CoA acyltransferase: MJQ72_03690, MJQ72_04150, MJQ72_04285, MJQ72_08940, MJQ72_16585, MJQ72_34960.
  (2E)-5-Methylhexa-2,4-dienoyl-CoA => 3-Hydroxy-5-methylhex-4-enoyl-CoA. (2E)-5-Methylhexa-2,4-dienoyl-CoA + H2O <=> 3-Hydroxy-5-methylhex-4-enoyl-CoA (R08093, EC 4.2.1.17). Catalysed by enoyl-CoA hydratase: MJQ72_17900, MJQ72_38860; 3-hydroxyacyl-CoA dehydrogenase / enoyl-CoA hydratase / 3-hydroxybutyryl-CoA epimerase: MJQ72_16005.
  3-Hydroxy-5-methylhex-4-enoyl-CoA => 5-Methyl-3-oxo-4-hexenoyl-CoA. 3-Hydroxy-5-methylhex-4-enoyl-CoA + NAD+ <=> 5-Methyl-3-oxo-4-hexenoyl-CoA + NADH + H+ (R08094, EC 1.1.1.35). Catalysed by 3-hydroxyacyl-CoA dehydrogenase / enoyl-CoA hydratase / 3-hydroxybutyryl-CoA epimerase: MJQ72_16005.
  5-Methyl-3-oxo-4-hexenoyl-CoA => 3-Methylcrotonyl-CoA. 5-Methyl-3-oxo-4-hexenoyl-CoA + CoA <=> 3-Methylcrotonyl-CoA + Acetyl-CoA (R08095, EC 2.3.1.16). Catalysed by acetyl-CoA acyltransferase: MJQ72_03690, MJQ72_04150, MJQ72_04285, MJQ72_08940, MJQ72_16585, MJQ72_34960.
  cis-2-Methyl-5-isopropylhexa-2,5-dienoyl-CoA => 3-Hydroxy-2,6-dimethyl-5-methylene-heptanoyl-CoA. cis-2-Methyl-5-isopropylhexa-2,5-dienoyl-CoA + H2O <=> 3-Hydroxy-2,6-dimethyl-5-methylene-heptanoyl-CoA (R06411, EC 4.2.1.17). Catalysed by enoyl-CoA hydratase: MJQ72_17900, MJQ72_38860; 3-hydroxyacyl-CoA dehydrogenase / enoyl-CoA hydratase / 3-hydroxybutyryl-CoA epimerase: MJQ72_16005.
  trans-2-Methyl-5-isopropylhexa-2,5-dienoyl-CoA => 3-Hydroxy-2,6-dimethyl-5-methylene-heptanoyl-CoA. trans-2-Methyl-5-isopropylhexa-2,5-dienoyl-CoA + H2O <=> 3-Hydroxy-2,6-dimethyl-5-methylene-heptanoyl-CoA (R06412, EC 4.2.1.17). Catalysed by enoyl-CoA hydratase: MJQ72_17900, MJQ72_38860; 3-hydroxyacyl-CoA dehydrogenase / enoyl-CoA hydratase / 3-hydroxybutyryl-CoA epimerase: MJQ72_16005.
  Links (R)-(+)-Citronellal and Citronellate. (R)-(+)-Citronellal + NAD+ + H2O <=> Citronellate + NADH + H+ (R08087, EC 1.2.1.-). Catalysed by citronellol/citronellal dehydrogenase: MJQ72_02395.
  Links (S)-(-)-Citronellal and Citronellate. (S)-(-)-Citronellal + NAD+ + H2O <=> Citronellate + NADH + H+ (R08096, EC 1.2.1.-). Catalysed by citronellol/citronellal dehydrogenase: MJQ72_02395.
  Links beta-Citronellol and (R)-(+)-Citronellal. beta-Citronellol + NAD+ <=> (R)-(+)-Citronellal + NADH + H+ (R10125, EC 1.1.1.-). Catalysed by citronellol/citronellal dehydrogenase: MJQ72_02395.
  Links (-)-Citronellol and (S)-(-)-Citronellal. (-)-Citronellol + NAD+ <=> (S)-(-)-Citronellal + NADH + H+ (R10126, EC 1.1.1.-). Catalysed by citronellol/citronellal dehydrogenase: MJQ72_02395.
